Steroid degradation - Burkholderia cenocepacia DDS 22E-1
KEGG pathway bcen00984
Organism: Burkholderia cenocepacia DDS 22E-1 (Prokaryotes > Bacteria > Betaproteobacteria > Burkholderia)
Derived from the reference map by orthology, which does not show that the pathway is active here.
Class: Metabolism > Xenobiotics biodegradation and metabolism

[Reactions]
* Androstenedione => Androsta-1,4-diene-3,17-dione. Androstenedione + Acceptor <=> Androsta-1,4-diene-3,17-dione + Reduced acceptor (R09884, EC 1.3.99.4). Catalysed by 3-oxosteroid 1-dehydrogenase: DM39_6203, DM39_6493.
* Androsta-1,4-diene-3,17-dione => 9alpha-Hydroxyandrosta-1,4-diene-3,17-dione. Androsta-1,4-diene-3,17-dione + 2 Reduced ferredoxin + 2 H+ + Oxygen <=> 9alpha-Hydroxyandrosta-1,4-diene-3,17-dione + 2 Oxidized ferredoxin + H2O (R09860, EC 1.14.15.30). Catalysed by 3-ketosteroid 9alpha-monooxygenase subunit A: DM39_3466, kshA (DM39_6233); 3-ketosteroid 9alpha-monooxygenase subunit B: hmp (DM39_6206).
* 3-Hydroxy-9,10-secoandrosta-1,3,5(10)-triene-9,17-dione => 3,4-Dihydroxy-9,10-secoandrosta-1,3,5(10)-triene-9,17-dione. 3-Hydroxy-9,10-secoandrosta-1,3,5(10)-triene-9,17-dione + Reduced FMN + Oxygen <=> 3,4-Dihydroxy-9,10-secoandrosta-1,3,5(10)-triene-9,17-dione + FMN + H2O (R09819, EC 1.14.14.12). Catalysed by 3-hydroxy-9,10-secoandrosta-1,3,5(10)-triene-9,17-dione monooxygenase: DM39_6202.
* 3,4-Dihydroxy-9,10-secoandrosta-1,3,5(10)-triene-9,17-dione => 3-Hydroxy-5,9,17-trioxo-4,5:9,10-disecoandrosta-1(10),2-dien-4-oate. 3,4-Dihydroxy-9,10-secoandrosta-1,3,5(10)-triene-9,17-dione + Oxygen <=> 3-Hydroxy-5,9,17-trioxo-4,5:9,10-disecoandrosta-1(10),2-dien-4-oate (R04597, EC 1.13.11.25). Catalysed by 3,4-dihydroxy-9,10-secoandrosta-1,3,5(10)-triene-9,17-dione 4,5-dioxygenase: hsaC (DM39_6216).
* 3-Hydroxy-5,9,17-trioxo-4,5:9,10-disecoandrosta-1(10),2-dien-4-oate => 3-[(3aS,4S,7aS)-7a-Methyl-1,5-dioxo-octahydro-1H-inden-4-yl]propanoate. 3-Hydroxy-5,9,17-trioxo-4,5:9,10-disecoandrosta-1(10),2-dien-4-oate + H2O <=> 3-[(3aS,4S,7aS)-7a-Methyl-1,5-dioxo-octahydro-1H-inden-4-yl]propanoate + (2Z,4Z)-2-Hydroxyhexa-2,4-dienoate (R09883, EC 3.7.1.17). Catalysed by 4,5:9,10-diseco-3-hydroxy-5,9,17-trioxoandrosta-1(10),2-diene-4-oate hydrolase: DM39_3387.
* 3-[(3aS,4S,7aS)-7a-Methyl-1,5-dioxo-octahydro-1H-inden-4-yl]propanoate => 3-[(3aS,4S,7aS)-7a-Methyl-1,5-dioxo-octahydro-1H-inden-4-yl]propanoyl-CoA. ATP + 3-[(3aS,4S,7aS)-7a-Methyl-1,5-dioxo-octahydro-1H-inden-4-yl]propanoate + CoA <=> AMP + Diphosphate + 3-[(3aS,4S,7aS)-7a-Methyl-1,5-dioxo-octahydro-1H-inden-4-yl]propanoyl-CoA (R10769, EC 6.2.1.41). Catalysed by HIP---CoA ligase: DM39_6207.
* 5alpha-Androstane-3,17-dione => Androstenedione. 5alpha-Androstane-3,17-dione + Acceptor <=> Androstenedione + Reduced acceptor (R01834, EC 1.3.99.5). Catalysed by 3-oxo-5alpha-steroid 4-dehydrogenase: DM39_3421.
* 5-Androstene-3,17-dione <=> Androstenedione (R09955, EC 5.3.3.1). Catalysed by steroid Delta-isomerase: DM39_5137.
